One subsystem of Path2Models BMID000000142737, a genome-scale metabolic model of Corynebacterium pseudotuberculosis 1/06-A: 18 reactions and 12 genes.
The model assigns no subsystems; reactions are grouped by the KEGG pathway of their KEGG reaction, so a group may be only a fragment of its pathway. Arrows are two-way because the pipeline did not curate directions.

reaction | equation | compartment | EC | gene rule | PMID
5,10-methylenetetrahydrofolate,NADPH:dUMP C-methyltransferase | H(+) + (6R)-5,10-methylenetetrahydrofolate + dUMP + NADPH <-> dTMP + NADP(+) + (6S)-5,6,7,8-tetrahydrofolate | intracellular | 2.1.1.148 | Cp106_1245 | -
5,10-Methylenetetrahydrofolate:dUMP C-methyltransferase | (6R)-5,10-methylenetetrahydrofolate + dUMP <-> dTMP + dihydrofolate(2-) | intracellular | 2.1.1.45 | Cp106_0617 | -
5-methyltetrahydrofolate:NADP+ oxidoreductase | H(+) + (6R)-5,10-methylenetetrahydrofolate + NADPH <-> 5-methyltetrahydrofolate(2-) + NADP(+) | intracellular | 1.5.1.20, 1.7.99.5 | Cp106_1389 | -
5-methyltetrahydrofolate:NAD+ oxidoreductase | H(+) + NADH(2-) + (6R)-5,10-methylenetetrahydrofolate <-> 5-methyltetrahydrofolate(2-) + NAD(+) | intracellular | 1.5.1.20 | Cp106_1389 | -
5-methyltetrahydrofolate:ferredoxin oxidoreductase | 2 H(+) + 2 reduced ferredoxin + (6R)-5,10-methylenetetrahydrofolate <-> 2 oxidized ferredoxin + 5-methyltetrahydrofolate(2-) | intracellular | 1.5.7.1 | Cp106_1389 | -
5,10-methylenetetrahydrofolate:NAD+ oxidoreductase | (6R)-5,10-methylenetetrahydrofolate + NAD(+) <-> NADH(2-) + (6R)-5,10-methenyltetrahydrofolate | intracellular | 1.5.1.15, 1.5.1.5 | Cp106_0436 | -
R04326 | H2O + N(1)-(5-phospho-D-ribosyl)glycinamide(1-) + (6R)-5,10-methenyltetrahydrofolate <-> 2 H(+) + N(2)-formyl-N(1)-(5-phospho-D-ribosyl)glycinamide(2-) + (6S)-5,6,7,8-tetrahydrofolate | intracellular | 2.1.2.2 | Cp106_0630 or Cp106_1796 | -
10-Formyltetrahydrofolate:5'-phosphoribosylglycinamide formyltransferase | H(+) + N(2)-formyl-N(1)-(5-phospho-D-ribosyl)glycinamide(2-) + (6S)-5,6,7,8-tetrahydrofolate <-> 10-formyltetrahydrofolate(2-) + N(1)-(5-phospho-D-ribosyl)glycinamide(1-) | intracellular | 2.1.2.2 | Cp106_0630 or Cp106_1796 or Cp106_0631 or Cp106_1023 | -
10-Formyltetrahydrofolate:5'-phosphoribosyl-5-amino-4-imidazolecarboxamide formyltransferase | 10-formyltetrahydrofolate(2-) + 5-amino-1-(5-phospho-D-ribosyl)imidazole-4-carboxamide(2-) <-> 5-formamido-1-(5-phospho-D-ribosyl)imidazole-4-carboxamide(2-) + (6S)-5,6,7,8-tetrahydrofolate | intracellular | 2.1.2.3 | Cp106_0631 or Cp106_0630 or Cp106_1023 or Cp106_1796 | -
5,10-Methylenetetrahydrofolate:glycine hydroxymethyltransferase | (6R)-5,10-methylenetetrahydrofolate + H2O + glycine <-> L-serine + (6S)-5,6,7,8-tetrahydrofolate | intracellular | 2.1.2.1 | Cp106_0712 or Cp106_1421 | -
S-aminomethyldihydrolipoylprotein:(6S)-tetrahydrofolate aminomethyltransferase (ammonia-forming) | NH4(+) + dihydrolipoylprotein + (6R)-5,10-methylenetetrahydrofolate <-> (6S)-5,6,7,8-tetrahydrofolate + S(8)-aminomethyldihydrolipoylprotein | intracellular | 2.1.2.10 | Cp106_1421 or Cp106_0712 | -
10-Formyltetrahydrofolate:L-methionyl-tRNA N-formyltransferase | (6S)-5,6,7,8-tetrahydrofolate + N-formylmethionyl-tRNA(fMet) <-> 10-formyltetrahydrofolate(2-) + Met-tRNA(Met) | intracellular | 2.1.2.9 | Cp106_1101 | -
5,10-Methenyltetrahydrofolate 5-hydrolase (decyclizing) | H2O + (6R)-5,10-methenyltetrahydrofolate <-> H(+) + 10-formyltetrahydrofolate(2-) | intracellular | 3.5.4.9, 6.3.4.3 | Cp106_0436 | -
Formate:tetrahydrofolate ligase (ADP-forming) | ATP + formate + (6S)-5,6,7,8-tetrahydrofolate <-> 10-formyltetrahydrofolate(2-) + ADP + phosphate | intracellular | 3.5.4.9, 6.3.4.3 | Cp106_1023 or Cp106_0630 or Cp106_0631 or Cp106_1796 | -
5,10-Methylenetetrahydrofolate:D-alanine 2-hydroxymethyltransferase | D-alanine zwitterion + (6R)-5,10-methylenetetrahydrofolate + H2O <-> 2-methylserine zwitterion + (6S)-5,6,7,8-tetrahydrofolate | intracellular | 2.1.2.7 | Cp106_0712 or Cp106_1421 | -
5,10-methylenetetrahydrofolate:NADP+ oxidoreductase | (6R)-5,10-methylenetetrahydrofolate + NADP(+) <-> (6R)-5,10-methenyltetrahydrofolate + NADPH | intracellular | 1.5.1.5 | Cp106_0436 | -
5-Formyltetrahydrofolate cyclo-ligase (ADP-forming) | H(+) + ATP + 5-Formyltetrahydrofolate <-> H(+) + (6R)-5,10-methenyltetrahydrofolate + ADP + phosphate | intracellular | 6.3.3.2 | Cp106_0653 | -
S-Aminomethyldihydrolipoylprotein:(6S)-tetrahydrofolate aminomethyltransferase (ammonia-forming) | H2O + (6R)-5,10-methenyltetrahydrofolate <-> H(+) + 5-Formyltetrahydrofolate | intracellular | 2.1.2.10 | Cp106_1421 | -

Genes: Cp106_0630, Cp106_1796, Cp106_0631, Cp106_1023, Cp106_1245, Cp106_0617, Cp106_0712, Cp106_1421, Cp106_1389, Cp106_0436, Cp106_0653, Cp106_1101

Subsystem: One carbon pool by folate